Pyrimidine catabolism in Enterococcus faecalis SS 6
Subsystem of AGORA2 Enterococcus faecalis SS 6, a genome-scale metabolic model of Enterococcus faecalis SS 6, version 2.01. It holds 16 reactions and 12 genes.

- cytosine + H2O + H+ => Ammonium + uracil in the cytosol. Cytosine Deaminase (EC 3.5.4.1), encoded by UCG_RS08495 or UCG_RS05520 or UCG_RS08490 or UCG_RS05465.
- phosphate + Uridine <=> alpha-D-Ribose 1-phosphate + uracil in the cytosol. Pyrimidine-Nucleoside Phosphorylase (Uracil) (EC 2.4.2.2, 2.4.2.3), encoded by UCG_RS04285.
- cytosine + alpha-D-Ribose 1-phosphate <=> Cytidine + phosphate in the cytosol. pyrimidine nucleoside phosphorylase cytosine (EC 2.4.2.2), encoded by UCG_RS04285.
- Cytidine + H2O + H+ => Ammonium + Uridine in the cytosol. Cytidine Deaminase (EC 3.5.4.5), encoded by UCG_RS04295.
- dCMP + H2O + H+ <=> dUMP + Ammonium in the cytosol. DCMP Deaminase (EC 3.5.4.12), encoded by UCG_RS14455.
- dUMP + H2O => Deoxyuridine + phosphate in the cytosol. 5-Nucleotidase (dUMP) (EC 3.1.3.5, 3.1.3.89), encoded by UCG_RS03930.
- (S)-dihydroorotate + NAD+ => H+ + NADH + Orotate in the cytosol. NAD dependent dihydoorotic acid dehydrogenase, encoded by 1158621.3.1598_11.peg or 1158621.3.1599_10.peg.
- 5,6-dihydrouracil + H2O => N-carbamoyl-beta-alaninate + H+ in the cytosol. Dihydropyrimidinase (5, 6-Dihydrouracil) (EC 3.5.2.2), encoded by UCG_RS14860.
- 5,6-dihydrothymine + H2O => 3-Ureidoisobutyrate + H+ in the cytosol. Dihydropyrimidinase (Dihydrothymine) (EC 3.5.2.2), encoded by UCG_RS14860.
- dUTP + H2O => dUMP + H+ + Diphosphate in the cytosol. DUTP Diphosphatase (EC 3.6.1.-, 3.6.1.23, 3.6.1.9), encoded by UCG_RS03840.
- 5-Methylcytosine + H2O + H+ => Ammonium + Thymine in the cytosol. 5-Methylcytosine aminohydrolase (EC 3.5.4.1), encoded by UCG_RS05465 or UCG_RS08490 or UCG_RS05520 or UCG_RS08495.
- H2O + UMP => phosphate + Uridine in the cytosol. 5-Nucleotidase (UMP) (EC 3.1.3.5), encoded by UCG_RS03930.
- dCMP + H2O => Deoxycytidine + phosphate in the cytosol. 5-Nucleotidase (dCMP) (EC 3.1.3.5, 3.1.3.89), encoded by UCG_RS03930.
- Deoxycytidine + H2O + H+ => Deoxyuridine + Ammonium in the cytosol. Deoxycytidine Deaminase (EC 3.5.4.5), encoded by UCG_RS04295.
- CMP + H2O => Cytidine + phosphate in the cytosol. 5-Nucleotidase (CMP) (EC 3.1.3.5, 3.1.3.91), encoded by UCG_RS03930.
- dTMP + H2O => phosphate + Thymidine in the cytosol. 5-Nucleotidase (dTMP) (EC 3.1.3.35, 3.1.3.5, 3.1.3.89), encoded by UCG_RS03930.

Genes: UCG_RS08495, UCG_RS05520, UCG_RS08490, UCG_RS05465, UCG_RS04295, UCG_RS14455, 1158621.3.1598_11.peg, 1158621.3.1599_10.peg, UCG_RS14860, UCG_RS03840, UCG_RS03930, UCG_RS04285